# Bacterial chemotaxis - Escherichia coli W
KEGG pathway ell02030
Organism: Escherichia coli W (Prokaryotes > Bacteria > Enterobacteria > Escherichia)
Genes are placed on KEGG's reference pathway by orthology. The organism may not use every step.
Class: Cellular Processes > Cell motility

[Interactions and regulation (reference wiring, genes placed by orthology)]
* cheA activates cheY and cheB by phosphorylation.
* cheB activates and inhibits tsr group (tsr, tar, trg, tap) and aer by demethylation.
* aer activates the complex of cheW + cheA.
* tsr group activates the complex of cheW + cheA.
* cheY acts indirectly on the complex of fliN/WFL_01235 [fliN] + fliM/WFL_01240 [fliM] + fliG2/fliG.
* The complex of fliN/WFL_01235 [fliN] + fliM/WFL_01240 [fliM] + fliG2/fliG acts indirectly on the complex of motA2/motA + motB/WFL_01685 [motB].
* cheR activates and inhibits tsr group and aer by methylation.
* cheZ inhibits cheY by dephosphorylation.
* fliN/WFL_01235 [fliN] inhibits cheY by dephosphorylation.
* Maltose activates malE.
* malE activates tar.
* tar activates the complex of cheW + cheA.
* D-Galactose activates mglB.
* mglB activates trg.
* trg activates the complex of cheW + cheA.
* Dipeptide activates WFL_18615 [dppA].
* WFL_18615 [dppA] activates tap.
* tap activates the complex of cheW + cheA.
* Serine activates tsr.
* tsr activates the complex of cheW + cheA.
* L-Aspartate activates tar.

[Genes]
* cheR (WFL_10110): chemotaxis methyltransferase CheR [K00575; EC 2.1.1.80]
* fliG2 (WFL_01260): flagellar motor switch protein G [K02410]
* fliG (WFL_10360): flagellar motor switch protein G [K02410]
* WFL_01240: putative lateral flagellar export/assembly protein [K02416]
* fliM (WFL_10390): flagellar motor switch protein FliM [K02416]
* WFL_01235: putative lateral flagellar motor switching and energizing component [K02417]
* fliN (WFL_10395): flagellar motor switch protein FliN [K02417]
* motA2 (WFL_01680): flagellar motor protein MotA [K02556]
* motA (WFL_10140): flagellar motor protein MotA [K02556]
* WFL_01685: hypothetical protein [K02557]
* motB (WFL_10135): flagellar motor protein MotB [K02557]
* cheA (WFL_10130): chemotaxis protein CheA [K03407; EC 2.7.13.3]
* cheW (WFL_10125): purine-binding chemotaxis protein CheW [K03408]
* cheB (WFL_10105): chemotaxis-specific methylesterase [K03412; EC 3.1.1.61, 3.5.1.44]
* cheY (WFL_10100): two-component system, chemotaxis family, chemotaxis protein CheY [K03413]
* cheZ (WFL_10095): chemotaxis protein CheZ [K03414]
* aer (WFL_16315): aerotaxis receptor [K03776]
* tsr (WFL_22970): methyl-accepting chemotaxis protein I, serine sensor receptor [K05874]
* tar (WFL_10120): methyl-accepting chemotaxis protein II, aspartate sensor receptor [K05875]
* trg (WFL_07570): methyl-accepting chemotaxis protein III, ribose and galactose sensor receptor [K05876]
* tap (WFL_10115): methyl-accepting chemotaxis protein IV, peptide sensor receptor [K05877]
* malE (WFL_21385): maltose ABC transporter periplasmic protein [K10108]
* mglB (WFL_11500): methyl-galactoside ABC transporter galactose-binding periplasmic protein MglB [K10540]
* WFL_18615: dipeptide transport protein [K12368]
